One subsystem of UTI89 (PaulineGHG/aucomana), a genome-scale metabolic model of an organism or community that the file does not name: 11 reactions and 32 genes.

1. fumarate hydratase class I, anaerobic
   (S)-malate <-> H2O + fumarate  (cytosol)
   Genes: (UTI89_C1799) or (UTI89_C4715) or (UTI89_C1800)

2. aromatic amino acid transport protein AroP
   an electron-transfer quinone + succinate <-> an electron-transfer quinol + fumarate  (cytosol)
   Genes: (UTI89_C4753) or (UTI89_C4754) or (UTI89_C0720) or (UTI89_C0719) or (UTI89_C4751) or (UTI89_C0120) or (UTI89_C0718) or (UTI89_C4752) or (UTI89_C0717)

3. hypothetical oxidoreductase YbiC
   (S)-malate + NAD+ <-> oxaloacetate + NADH + H+  (cytosol)
   Genes: (UTI89_C3667) or (UTI89_C1697) or (UTI89_C0804) or (UTI89_C4117) or (UTI89_C2490)

4. putative citrate synthase
   acetyl-CoA + H2O + oxaloacetate -> citrate + CoA + H+  (cytosol)
   Genes: (UTI89_C0715) or (UTI89_C0364) or (UTI89_C0716)

5. aconitate hydratase 2
   citrate <-> cis-aconitate + H2O  (cytosol)
   Genes: (UTI89_C0131) or (UTI89_C1547) or (UTI89_C0769)

6. cis-aconitate hydratase
   cis-aconitate + H2O <-> D-threo-isocitrate  (cytosol)
   Genes: (UTI89_C0131) or (UTI89_C1547) or (UTI89_C0769)

7. NADP Isocitrate dehydrogenase
   D-threo-isocitrate + NADP+ <-> 2-oxoglutarate + CO2 + NADPH  (cytosol)
   Genes: UTI89_C1266 and UTI89_C1342

8. putative glutamate dehydrogenase
   L-glutamate + NAD+ + H2O <-> 2-oxoglutarate + ammonium + NADH + H+  (cytosol)
   Genes: UTI89_C0015

9. L-threo-3-Methylaspartate carboxy-aminomethylmutase
   (2S, 3S)-3-methylaspartate <-> L-glutamate  (cytosol)
   Genes: UTI89_C4577

10. putative conserved protein
   (R)-methylmalonyl-CoA <-> succinyl-CoA  (cytosol)
   Genes: UTI89_C3303

11. succinyl-CoA synthetase
   succinate + CoA + ATP <-> succinyl-CoA + ADP + phosphate  (cytosol)
   Genes: (UTI89_C0724 and UTI89_C4635) or (UTI89_C0723 and UTI89_C4634)

Genes: UTI89_C0131, UTI89_C1547, UTI89_C0769, UTI89_C0715, UTI89_C0364, UTI89_C0716, UTI89_C1799, UTI89_C4715, UTI89_C1800, UTI89_C0015, UTI89_C1266, UTI89_C1342, UTI89_C3667, UTI89_C1697, UTI89_C0804, UTI89_C4117, UTI89_C2490, UTI89_C4577, UTI89_C3303, UTI89_C4753, UTI89_C4754, UTI89_C0720, UTI89_C0719, UTI89_C4751, UTI89_C0120, UTI89_C0718, UTI89_C4752, UTI89_C0717, UTI89_C0724, UTI89_C4635, UTI89_C0723, UTI89_C4634

Subsystem: methylaspartate cycle